Lactobacillus rhamnosus strain IBL027 (Tjmoutinho/Lactobacillus): Terpenoid backbone biosynthesis
Organism: Lacticaseibacillus rhamnosus
9 reactions and 10 genes.
The model file names no subsystems; reactions are grouped by the subsystem or pathway that their identifiers have in BiGG, VMH, KEGG or MetaCyc, so a group may be only a fragment of its pathway.

- ATP + Mevalonic acid <=> ADP + H+ + 5-phosphomevalonate in the cytosol. ATP:(R)-mevalonate 5-phosphotransferase (EC 2.7.1.36), encoded by 47715_._314_._peg_._711.
- ATP + H+ + 5-phosphomevalonate <=> ADP + 5-diphosphomevalonate in the cytosol. ATP:(R)-5-phosphomevalonate phosphotransferase (EC 2.7.4.2), encoded by 47715_._314_._peg_._128.
- ATP + 5-diphosphomevalonate => ADP + Phosphate + CO2 + Isopentenyldiphosphate in the cytosol. ATP:(R)-5-diphosphomevalonate carboxy-lyase (adding ATP; isopentenyl-diphosphate-forming) (EC 4.1.1.33), encoded by 47715_._314_._peg_._710.
- Isopentenyldiphosphate + Farnesyldiphosphate => PPi + H+ + Geranylgeranyl diphosphate in the cytosol. trans,trans-Farnesyl-diphosphate:isopentenyl-diphosphate farnesyltranstransferase (EC 2.5.1.29), encoded by (47715_._314_._peg_._1128 or 47715_._314_._peg_._2340) or 47715_._314_._peg_._2341.
- Isopentenyldiphosphate <=> DMAPP in the cytosol. Isopentenyl-diphosphate delta3-delta2-isomerase (EC 5.3.3.2), encoded by 47715_._314_._peg_._709.
- Isopentenyldiphosphate + DMAPP => PPi + H+ + Geranyldiphosphate in the cytosol. Dimethylallyl-diphosphate:isopentenyl-diphosphate (EC 2.5.1.1), encoded by 47715_._314_._peg_._1246.
- Isopentenyldiphosphate + Geranyldiphosphate => PPi + H+ + Farnesyldiphosphate in the cytosol. Geranyl-diphosphate:isopentenyl-diphosphate geranyltrans-transferase (EC 2.5.1.10), encoded by 47715_._314_._peg_._1246 or 47715_._314_._peg_._1246.
- 8 Isopentenyldiphosphate + Farnesyldiphosphate <=> 8 PPi + 8 H+ + Bactoprenyl diphosphate in the cytosol. Undecaprenyl diphosphate synthase (EC 2.5.1.31), encoded by 47715_._314_._peg_._1191.
- 2 NAD + CoA + Mevalonic acid <=> 2 NADH + 2 H+ + HMG-CoA in the cytosol. (R)-Mevalonate:NAD+ oxidoreductase (CoA-acetylating) (EC 1.1.1.88), encoded by 47715_._314_._peg_._1409.